A KEGG organism pathway
Organism: Streptococcus pyogenes MGAS8232 (serotype M18) (Prokaryotes > Bacteria > Bacilli > Streptococcus)
Derived from the reference map by orthology, which does not show that the pathway is active here.

[Genes]
* ropB (spyM18_0099): putative DNA-dependent RNA polymerase subunit beta [K03043; EC 2.7.7.6]
* ropC (spyM18_0100): RNA polymerase beta' subunit [K03046; EC 2.7.7.6]
* rpoA (spyM18_0079): DNA-directed RNA polymerase alpha subunit [K03040; EC 2.7.7.6]
* spyM18_1640: putative DNA-directed RNA polymerase omega chain [K03060; EC 2.7.7.6]
* rpoE (spyM18_1960): probable DNA-directed RNA polymerase delta subunit [K03048]

Name of this pathway: RNA polymerase - Streptococcus pyogenes MGAS8232 (serotype M18)
KEGG pathway spm03020
Class: Genetic Information Processing > Transcription
